Transport, Inner Membrane in an organism or community that the file does not name
Subsystem of GCF_001421785 (apachecolab/GEM-Generation-Pipeline), a genome-scale metabolic model of an organism or community that the file does not name. It holds 174 reactions and 62 genes.
The model file names no subsystems; reactions are grouped by the subsystem or pathway that their identifiers have in BiGG, VMH, KEGG or MetaCyc, so a group may be only a fragment of its pathway.

- 1,2-Diacyl-sn-glycerol (ditetradecanoyl, n-C14:0) [periplasm] -> 1,2-Diacyl-sn-glycerol (ditetradecanoyl, n-C14:0) [cytosol]. 1,2 diacylglycerol transport via flipping (periplasm to cytoplasm, n-C14:0), no gene assigned.
- 1,2-Diacyl-sn-glycerol (dihexadecanoyl, n-C16:0) [periplasm] -> 1,2-Diacyl-sn-glycerol (dihexadecanoyl, n-C16:0) [cytosol]. 1,2 diacylglycerol transport via flipping (periplasm to cytoplasm, n-C16:0), no gene assigned.
- 1,2-Diacyl-sn-glycerol (dioctadecanoyl, n-C18:0) [periplasm] -> 1,2-Diacyl-sn-glycerol (dioctadecanoyl, n-C18:0) [cytosol]. 1,2 diacylglycerol transport via flipping (periplasm to cytoplasm, n-C18:0), no gene assigned.
- 1,2-Diacyl-sn-glycerol (dioctadec-11-enoyl, n-C18:1) [periplasm] -> 1,2-Diacyl-sn-glycerol (dioctadec-11-enoyl, n-C18:1) [cytosol]. 1,2 diacylglycerol transport via flipping (periplasm to cytoplasm, n-C18:1), no gene assigned.
- 2-tetradec-7-enoyl-sn-glycerol 3-phosphate [periplasm] -> 2-tetradec-7-enoyl-sn-glycerol 3-phosphate [cytosol]. 2-Acyl-sn-glycero-3-phosphatidate (n-C14:1) transporter via facilitated diffusion (periplasm), no gene assigned.
- 2-hexadec-9-enoyl-sn-glycerol 3-phosphate [periplasm] -> 2-hexadec-9-enoyl-sn-glycerol 3-phosphate [cytosol]. 2-Acyl-sn-glycero-3-phosphatidate (n-C16:1) transporter via facilitated diffusion (periplasm), no gene assigned.
- 2-Acyl-sn-glycero-3-phosphoethanolamine (n-C12:0) [periplasm] -> 2-Acyl-sn-glycero-3-phosphoethanolamine (n-C12:0) [cytosol]. 2-Acyl-sn-glycero-3-phosphoethanolamine (n-C12:0) transporter via facilitated diffusion (periplasm), no gene assigned.
- 2-Acyl-sn-glycero-3-phosphoethanolamine (n-C14:1) [periplasm] -> 2-Acyl-sn-glycero-3-phosphoethanolamine (n-C14:1) [cytosol]. 2-Acyl-sn-glycero-3-phosphoethanolamine (n-C14:1) transporter via facilitated diffusion (periplasm), no gene assigned.
- 2-Acyl-sn-glycero-3-phosphoethanolamine (n-C16:0) [periplasm] -> 2-Acyl-sn-glycero-3-phosphoethanolamine (n-C16:0) [cytosol]. 2-Acyl-sn-glycero-3-phosphoethanolamine (n-C16:0) transporter via facilitated diffusion (periplasm), encoded by WP_056423662.1.
- 2-Acyl-sn-glycero-3-phosphoethanolamine (n-C16:1) [periplasm] -> 2-Acyl-sn-glycero-3-phosphoethanolamine (n-C16:1) [cytosol]. 2-Acyl-sn-glycero-3-phosphoethanolamine (n-C16:1) transporter via facilitated diffusion (periplasm), encoded by WP_056423662.1.
- 2-Acyl-sn-glycero-3-phosphoethanolamine (n-C18:0) [periplasm] -> 2-Acyl-sn-glycero-3-phosphoethanolamine (n-C18:0) [cytosol]. 2-Acyl-sn-glycero-3-phosphoethanolamine (n-C18:0) transporter via facilitated diffusion (periplasm), encoded by WP_056423662.1.
- 2-Acyl-sn-glycero-3-phosphoethanolamine (n-C18:1) [periplasm] -> 2-Acyl-sn-glycero-3-phosphoethanolamine (n-C18:1) [cytosol]. 2-Acyl-sn-glycero-3-phosphoethanolamine (n-C18:1) transporter via facilitated diffusion (periplasm), encoded by WP_056423662.1.
- 2-Acyl-sn-glycero-3-phosphoglycerol (n-C12:0) [periplasm] -> 2-Acyl-sn-glycero-3-phosphoglycerol (n-C12:0) [cytosol]. 2-Acyl-sn-glycero-3-phosphoglycerol (n-C12:0) transporter via facilitated diffusion (periplasm), no gene assigned.
- 2-Acyl-sn-glycero-3-phosphoglycerol (n-C14:0) [periplasm] -> 2-Acyl-sn-glycero-3-phosphoglycerol (n-C14:0) [cytosol]. 2-Acyl-sn-glycero-3-phosphoglycerol (n-C14:0) transporter via facilitated diffusion (periplasm), no gene assigned.
- 2-Acyl-sn-glycero-3-phosphoglycerol (n-C14:1) [periplasm] -> 2-Acyl-sn-glycero-3-phosphoglycerol (n-C14:1) [cytosol]. 2-Acyl-sn-glycero-3-phosphoglycerol (n-C14:1) transporter via facilitated diffusion (periplasm), no gene assigned.
- 2-Acyl-sn-glycero-3-phosphoglycerol (n-C16:1) [periplasm] -> 2-Acyl-sn-glycero-3-phosphoglycerol (n-C16:1) [cytosol]. 2-Acyl-sn-glycero-3-phosphoglycerol (n-C16:1) transporter via facilitated diffusion (periplasm), encoded by WP_056423662.1.
- 2-Acyl-sn-glycero-3-phosphoglycerol (n-C18:0) [periplasm] -> 2-Acyl-sn-glycero-3-phosphoglycerol (n-C18:0) [cytosol]. 2-Acyl-sn-glycero-3-phosphoglycerol (n-C18:0) transporter via facilitated diffusion (periplasm), encoded by WP_056423662.1.
- 2-Acyl-sn-glycero-3-phosphoglycerol (n-C18:1) [periplasm] -> 2-Acyl-sn-glycero-3-phosphoglycerol (n-C18:1) [cytosol]. 2-Acyl-sn-glycero-3-phosphoglycerol (n-C18:1) transporter via facilitated diffusion (periplasm), encoded by WP_056423662.1.
- 3-Methylbutanoic acid [periplasm] + Sodium [periplasm] -> 3-Methylbutanoic acid [cytosol] + Sodium [cytosol]. Na+/Isovalerate symport (periplasm), no gene assigned.
- 4-Hydroxybenzoate [cytosol] + H+ [periplasm] -> 4-Hydroxybenzoate [periplasm] + H+ [cytosol]. 4-hydroxybenzoate transport out via antiporter, encoded by WP_056425528.1.
- 4 Oxopentanoate [periplasm] + Sodium [periplasm] -> 4 Oxopentanoate [cytosol] + Sodium [cytosol]. 4 Oxopentanoate transport via Na symport, encoded by WP_056423655.1.
- N-Acetyl-D-glucosamine [periplasm] + Phosphoenolpyruvate [cytosol] -> N-Acetyl-D-glucosamine 6-phosphate [cytosol] + Pyruvate [cytosol]. N-Acetyl-D-glucosamine transport via PEP:Pyr PTS  (periplasm), encoded by WP_056424883.1 or (WP_056421561.1 and WP_056424883.1) or (WP_056421561.1 and WP_056424883.1 and WP_235524107.1).
- Acetate [periplasm] + Sodium [periplasm] -> Acetate [cytosol] + Sodium [cytosol]. Na+/Acetate symport (periplasm), encoded by WP_056423657.1.
- D-Alanyl-D-alanine [periplasm] + ATP [cytosol] + H2O [cytosol] -> ADP [cytosol] + D-Alanyl-D-alanine [cytosol] + H+ [cytosol] + Phosphate [cytosol]. D-alanyl-D-alanine (DalaDala) transport via ABC system (periplasm), no gene assigned.
- Ampicillin [periplasm] -> Ampicillin [cytosol]. Ampicilin transport  periplasm, no gene assigned.
- Arsenite [cytosol] + Sodium [periplasm] -> Arsenite [periplasm] + Sodium [cytosol]. Arsenite transporter via sodium antiport (periplasm), encoded by WP_235524076.1.
- L-Aspartate [periplasm] + 2 H+ [periplasm] -> L-Aspartate [cytosol] + 2 H+ [cytosol]. Aspartate transport via proton symport (2 H) (periplasm), encoded by WP_056425094.1.
- L-Aspartate [periplasm] + H+ [periplasm] -> L-Aspartate [cytosol] + H+ [cytosol]. L-aspartate transport in via proton symport (periplasm), encoded by WP_056421726.1.
- Benzoate [periplasm] + H+ [periplasm] -> Benzoate [cytosol] + H+ [cytosol]. Benzoate transport in via proton symport (periplasm), no gene assigned.
- Cadmium [cytosol] + H+ [periplasm] + Potassium [periplasm] -> Cadmium [periplasm] + H+ [cytosol] + Potassium [cytosol]. Cadmium (Cd+2) transport out via proton antiport (periplasm), encoded by WP_056423196.1 or WP_156347021.1.
- ATP [cytosol] + Cys Gly [periplasm] + H2O [cytosol] -> ADP [cytosol] + Cys Gly [cytosol] + H+ [cytosol] + Phosphate [cytosol]. L-Cysteinylglycine (Cys-Gly) transport via ABC system (periplasm), no gene assigned.
- N,N'-diacetylchitobiose [periplasm] + Phosphoenolpyruvate [cytosol] -> Diacetylchitobiose-6-phosphate [cytosol] + Pyruvate [cytosol]. Chitobiose transport via PEP:Pyr PTS (periplasm), encoded by WP_056421561.1 or (WP_056421561.1 and WP_056424883.1).
- Trans-Cinnamate [cytosol] <-> Trans-Cinnamate [periplasm]. Cinnamic acid transport  diffusion  periplasm, no gene assigned.
- Chloramphenicol [periplasm] -> Chloramphenicol [cytosol]. Chloramphenicol transport via diffusion  periplasm to cytosol, no gene assigned.
- CO2 [periplasm] <-> CO2 [cytosol]. CO2 transporter via diffusion (periplasm), spontaneous (no gene).
- Co2+ [cytosol] + H+ [periplasm] + Potassium [periplasm] -> Co2+ [periplasm] + H+ [cytosol] + Potassium [cytosol]. Cobalt transport out via proton antiporter (periplasm), encoded by WP_056423196.1 or WP_156347021.1.
- L-Carnitine [periplasm] + H+ [periplasm] -> L-Carnitine [cytosol] + H+ [cytosol]. L-carnitine outward transport (H+ antiport), encoded by WP_056423332.1.
- ATP [cytosol] + Copper [periplasm] + H2O [cytosol] -> ADP [cytosol] + Copper [cytosol] + H+ [cytosol] + Phosphate [cytosol]. Copper transport via ABC system (periplasm) (EC 3.6.3.4), encoded by WP_235524077.1.
- Hydrogen cyanide [periplasm] + H+ [periplasm] -> Hydrogen cyanide [cytosol] + H+ [cytosol]. Cyanate transport via proton symport  periplasm, no gene assigned.
- Carbon monoxide [periplasm] <-> Carbon monoxide [cytosol]. Co transport via diffusion (periplasm to cytosol), spontaneous (no gene).
- Ethanol [periplasm] <-> Ethanol [cytosol]. Ethanol reversible transport via diffusion (periplasm), spontaneous (no gene).
- ATP [cytosol] + CoA [cytosol] + H+ [periplasm] + Isobutyrate [periplasm] -> AMP [cytosol] + H+ [cytosol] + Isobutyryl-CoA [cytosol] + Diphosphate [cytosol]. Fatty-acid--CoA ligase (isobutanoate transport via vectoral Co-A coupling), encoded by WP_056423979.1.
- ATP [cytosol] + Butyrate (n-C4:0) [periplasm] + CoA [cytosol] + H+ [periplasm] -> AMP [cytosol] + Butanoyl-CoA [cytosol] + H+ [cytosol] + Diphosphate [cytosol]. Fatty-acid--CoA ligase (butanoate transport via vectoral Co-A coupling), encoded by WP_056423979.1.
- 3-Methylbutanoic acid [periplasm] + ATP [cytosol] + CoA [cytosol] + H+ [periplasm] -> AMP [cytosol] + H+ [cytosol] + Isovaleryl-CoA [cytosol] + Diphosphate [cytosol]. Fatty-acid--CoA ligase (isovalerate transport via vectoral Co-A coupling), encoded by WP_056423979.1.
- ATP [cytosol] + CoA [cytosol] + H+ [periplasm] + Pentanoate [periplasm] -> AMP [cytosol] + H+ [cytosol] + Diphosphate [cytosol] + Pentanoyl-CoA [cytosol]. Fatty-acid--CoA ligase (pentanoate / valerate transport via vectoral Co-A coupling), encoded by WP_056423979.1.
- Iron (Fe3+) [periplasm] + GTP [cytosol] + H2O [cytosol] -> Iron (Fe3+) [cytosol] + GDP [cytosol] + H+ [cytosol] + Phosphate [cytosol]. Iron (III) transport via ABC system (GTP) (periplasm), encoded by WP_056423648.1.
- ATP [cytosol] + Enterochelin [cytosol] + H2O [cytosol] -> ADP [cytosol] + Enterochelin [periplasm] + H+ [cytosol] + Phosphate [cytosol]. Enterochelin transport2 via ABC system periplasm, encoded by WP_056425124.1.
- Enterochelin [cytosol] + H+ [periplasm] -> Enterochelin [periplasm] + H+ [cytosol]. Enterochelin transport (secretion), encoded by WP_056423963.1.
- Formate [periplasm] + H+ [periplasm] -> Formate [cytosol] + H+ [cytosol]. Formate transport via proton symport (uptake only, periplasm), encoded by WP_056422942.1.
- D-Fructose [periplasm] + Phosphoenolpyruvate [cytosol] -> D-Fructose 6-phosphate [cytosol] + Pyruvate [cytosol]. Fructose transport via PEP:Pyr PTS (f6p generating) (periplasm), encoded by WP_056424883.1 or (WP_056421561.1 and WP_056424883.1).
- D-Fructose [periplasm] + Phosphoenolpyruvate [cytosol] -> D-Fructose 1-phosphate [cytosol] + Pyruvate [cytosol]. D-fructose transport via PEP:Pyr PTS (periplasm), encoded by WP_056424883.1 or WP_056427619.1 or (WP_056421561.1 and WP_056424883.1).
- L-Fucose [periplasm] + H+ [periplasm] -> L-Fucose [cytosol] + H+ [cytosol]. L-fucose transport via proton symport (periplasm), encoded by WP_056427680.1.
- Fumarate [periplasm] + 2 H+ [periplasm] -> Fumarate [cytosol] + 2 H+ [cytosol]. Fumarate transport via proton symport (2 H) (periplasm), encoded by WP_056425094.1.
- ATP [cytosol] + Sn-Glycero-3-phosphocholine [periplasm] + H2O [cytosol] -> ADP [cytosol] + Sn-Glycero-3-phosphocholine [cytosol] + H+ [cytosol] + Phosphate [cytosol]. Sn-glycerol-3-phosphocholine transport via ABC system (periplasm), encoded by WP_056422905.1.
- ATP [cytosol] + Sn-Glycero-3-phosphoethanolamine [periplasm] + H2O [cytosol] -> ADP [cytosol] + Sn-Glycero-3-phosphoethanolamine [cytosol] + H+ [cytosol] + Phosphate [cytosol]. Sn-glycerol-3-phosphoethanolamine transport via ABC system (periplasm), encoded by WP_056422905.1.
- ATP [cytosol] + Glycerophosphoglycerol [periplasm] + H2O [cytosol] -> ADP [cytosol] + Glycerophosphoglycerol [cytosol] + H+ [cytosol] + Phosphate [cytosol]. Sn-glycerol-3-phosphoglycerol transport via ABC system (periplasm), encoded by WP_056422905.1.
- D-Galactarate [periplasm] + H+ [periplasm] -> D-Galactarate [cytosol] + H+ [cytosol]. D-galactarte transport via proton symport, reversible (periplasm), encoded by WP_056425043.1.
- D-Galacturonate [periplasm] + H+ [periplasm] -> D-Galacturonate [cytosol] + H+ [cytosol]. D-galacturonate transport via proton symport, reversible (periplasm), encoded by WP_056428698.1 or WP_056429117.1.
- D-Glucarate [periplasm] + H+ [periplasm] -> D-Glucarate [cytosol] + H+ [cytosol]. D-glucarate transport via proton symport, reversible (periplasm), encoded by WP_056425043.1.
- D-Glucuronate [periplasm] + H+ [periplasm] -> D-Glucuronate [cytosol] + H+ [cytosol]. D-glucuronate transport via proton symport, reversible (periplasm), encoded by WP_056428698.1 or WP_056429117.1.
- D-Glucose [periplasm] + Phosphoenolpyruvate [cytosol] -> D-Glucose 6-phosphate [cytosol] + Pyruvate [cytosol]. D-glucose transport via PEP:Pyr PTS (periplasm), encoded by WP_056424883.1 or (WP_056421561.1 and WP_056424883.1).
- D-Glucose [periplasm] + H+ [periplasm] -> D-Glucose [cytosol] + H+ [cytosol]. D-glucose transport in via proton symport (periplasm), encoded by WP_056426139.1.
- ATP [cytosol] + L-Glutamine [periplasm] + H2O [cytosol] -> ADP [cytosol] + L-Glutamine [cytosol] + H+ [cytosol] + Phosphate [cytosol]. L-glutamine transport via ABC system (periplasm) (EC 3.6.3.21), encoded by WP_056421517.1.
- L-Glutamate [periplasm] + H+ [periplasm] -> L-Glutamate [cytosol] + H+ [cytosol]. L-glutamate transport via proton symport, reversible (periplasm), encoded by WP_056421726.1 or WP_056421873.1.
- ATP [cytosol] + Glycerol 2-phosphate [periplasm] + H2O [cytosol] -> ADP [cytosol] + Glycerol 2-phosphate [cytosol] + H+ [cytosol] + Phosphate [cytosol]. Sn-Glycerol 2-phosphate transport via ABC system (periplasm), encoded by WP_056422905.1.
- ATP [cytosol] + Glycerol 3-phosphate [periplasm] + H2O [cytosol] -> ADP [cytosol] + Glycerol 3-phosphate [cytosol] + H+ [cytosol] + Phosphate [cytosol]. Sn-Glycerol 3-phosphate transport via ABC system (periplasm) (EC 3.6.3.20), encoded by WP_056422905.1.
- (R)-Glycerate [periplasm] + H+ [periplasm] -> (R)-Glycerate [cytosol] + H+ [cytosol]. D-glycerate transport via proton symport, reversible (periplasm), encoded by WP_056425043.1.
- Glycolate [periplasm] + Sodium [periplasm] -> Glycolate [cytosol] + Sodium [cytosol]. Glycolate transport via sodium symport (periplasm), encoded by WP_056423657.1.
- Glycerol [cytosol] <-> Glycerol [periplasm]. Glycerol transport via channel (periplasm), spontaneous (no gene).
- ATP [cytosol] + Reduced glutathione [cytosol] + H2O [cytosol] -> ADP [cytosol] + Reduced glutathione [periplasm] + H+ [cytosol] + Phosphate [cytosol]. Glutathione export via ABC system (cytoplasm to periplasm), no gene assigned.
- H2O [periplasm] <-> H2O [cytosol]. H2O transport via diffusion (periplasm), encoded by WP_056425809.1 (can also be spontaneous).
- Hydrogen [periplasm] <-> Hydrogen [cytosol]. Hydrogen transport diffusion (periplasm), spontaneous (no gene).
- 3 Hydroxy 4 acetylthiobutanoic acid [periplasm] <-> 3 Hydroxy 4 acetylthiobutanoic acid [cytosol]. S 3 Hydroxyacetylthio acid transport diffusion C40   periplasm, no gene assigned.
- Mercury charged 2 [periplasm] -> Mercury charged 2 [cytosol]. Mercury  Hg2  transport via diffusion  periplasm to cytoplasm, no gene assigned.
- ATP [cytosol] + H2O [cytosol] + Potassium [periplasm] -> ADP [cytosol] + H+ [periplasm] + Potassium [cytosol] + Phosphate [cytosol]. H+/K+ gastric/non-gastric P-ATPase and ABC ATPase (periplasm) (EC 3.6.3.10, 3.6.3.12), encoded by WP_056421589.1 and WP_056421590.1 and WP_056421591.1.
- H+ [periplasm] + L-Homoserine [cytosol] -> H+ [cytosol] + L-Homoserine [periplasm]. L-homoserineserine efflux via proton symport, encoded by WP_235523942.1.
- H+ [periplasm] + Isocitrate [periplasm] -> H+ [cytosol] + Isocitrate [cytosol]. Isocitrate transport in via proton symport, encoded by WP_056422955.1.
- H+ [periplasm] + Indole [periplasm] -> H+ [cytosol] + Indole [cytosol]. Indole transport via proton symport, irreversible (periplasm), encoded by WP_235524034.1 or (WP_082441752.1 and WP_235524034.1) or (WP_200911531.1 and WP_235524034.1) or (WP_082441752.1 and WP_200911531.1 and WP_235524034.1).
- L-alanine-L-glutamate [periplasm] + H+ [periplasm] -> L-alanine-L-glutamate [cytosol] + H+ [cytosol]. L-alanyl-L-glutamate transport in via proton symport (periplasm), encoded by WP_056423172.1.
- 2 H+ [periplasm] + D-Malate [periplasm] -> 2 H+ [cytosol] + D-Malate [cytosol]. D-Malate transport via proton symport (2 H) (periplasm), encoded by WP_056425094.1.
- ATP [cytosol] + H2O [cytosol] + Maltohexaose [periplasm] -> ADP [cytosol] + H+ [cytosol] + Maltohexaose [cytosol] + Phosphate [cytosol]. Maltohexaose transport via ABC system (periplasm), encoded by WP_056422905.1.
- ATP [cytosol] + H2O [cytosol] + Maltose [periplasm] -> ADP [cytosol] + H+ [cytosol] + Maltose [cytosol] + Phosphate [cytosol]. Maltose transport via ABC system (periplasm) (EC 3.6.3.19), encoded by WP_056422905.1.
- Maltose [periplasm] + Phosphoenolpyruvate [cytosol] -> Maltose 6'-phosphate [cytosol] + Pyruvate [cytosol]. Maltose transport via PEP:Pyr PTS (periplasm), encoded by WP_056424883.1 or (WP_056421561.1 and WP_056424883.1).
- 2 H+ [periplasm] + L-Malate [periplasm] -> 2 H+ [cytosol] + L-Malate [cytosol]. Malate transport via proton symport (2 H) (periplasm), encoded by WP_056425094.1.
- D-Mannose [periplasm] + Phosphoenolpyruvate [cytosol] -> D-Mannose 6-phosphate [cytosol] + Pyruvate [cytosol]. D-mannose transport via PEP:Pyr PTS (periplasm), encoded by WP_056424883.1 or (WP_056421561.1 and WP_056424883.1).
- 5-Methylcytosine [periplasm] + H+ [periplasm] -> 5-Methylcytosine [cytosol] + H+ [cytosol]. Cytosine transport in via proton symport  periplasm, no gene assigned.
- Methanol [periplasm] <-> Methanol [cytosol]. Methanol reversible transport via diffusion (periplasm), spontaneous (no gene).
- M-Xylene [periplasm] <-> M-Xylene [cytosol]. Passive diffusion, no gene assigned.
- H+ [periplasm] + Potassium [periplasm] + Nickel [cytosol] -> H+ [cytosol] + Potassium [cytosol] + Nickel [periplasm]. Nickel transport out via antiport (periplasm), encoded by WP_056423196.1 or WP_156347021.1.
- NMN [periplasm] -> NMN [cytosol]. NMN permease (periplasm), encoded by WP_056426531.1.
- 2 H+ [periplasm] + Oxaloacetate [periplasm] -> 2 H+ [cytosol] + Oxaloacetate [cytosol]. Oxaloacetate transport via proton symport 2 H  periplasm, encoded by WP_056425094.1.
- 2 H+ [periplasm] + Orotate [periplasm] -> 2 H+ [cytosol] + Orotate [cytosol]. Orotate transport via proton symport (2 H) (periplasm), encoded by WP_056425094.1.
- ATP [cytosol] + H2O [cytosol] + 1,2-didodecanoyl-sn-glycerol 3-phosphate [cytosol] -> ADP [cytosol] + H+ [cytosol] + 1,2-didodecanoyl-sn-glycerol 3-phosphate [periplasm] + Phosphate [cytosol]. Phosphatidate transport via ABC system (n-C12:0, periplasm), encoded by WP_056421816.1 or WP_056427730.1 or WP_162233304.1.
- ATP [cytosol] + H2O [cytosol] + 1,2-ditetradecanoyl-sn-glycerol 3-phosphate [cytosol] -> ADP [cytosol] + H+ [cytosol] + 1,2-ditetradecanoyl-sn-glycerol 3-phosphate [periplasm] + Phosphate [cytosol]. Phosphatidate transport via ABC system (n-C14:0, periplasm), encoded by WP_056421816.1 or WP_056427730.1 or WP_162233304.1.
- ATP [cytosol] + H2O [cytosol] + 1,2-ditetradec-7-enoyl-sn-glycerol 3-phosphate [cytosol] -> ADP [cytosol] + H+ [cytosol] + 1,2-ditetradec-7-enoyl-sn-glycerol 3-phosphate [periplasm] + Phosphate [cytosol]. Phosphatidate transport via ABC system (n-C14:1, periplasm), encoded by WP_056421816.1 or WP_056427730.1 or WP_162233304.1.
- ATP [cytosol] + H2O [cytosol] + 1,2-dihexadecanoyl-sn-glycerol 3-phosphate [cytosol] -> ADP [cytosol] + H+ [cytosol] + 1,2-dihexadecanoyl-sn-glycerol 3-phosphate [periplasm] + Phosphate [cytosol]. Phosphatidate transport via ABC system (n-C16:0, periplasm), encoded by WP_056421816.1 or WP_056427730.1 or WP_162233304.1.
- ATP [cytosol] + H2O [cytosol] + 1,2-dihexadec-9-enoyl-sn-glycerol 3-phosphate [cytosol] -> ADP [cytosol] + H+ [cytosol] + 1,2-dihexadec-9-enoyl-sn-glycerol 3-phosphate [periplasm] + Phosphate [cytosol]. Phosphatidate transport via ABC system (n-C16:1, periplasm), encoded by WP_056421816.1 or WP_056427730.1 or WP_162233304.1.
- ATP [cytosol] + H2O [cytosol] + 1,2-dioctadecanoyl-sn-glycerol 3-phosphate [cytosol] -> ADP [cytosol] + H+ [cytosol] + 1,2-dioctadecanoyl-sn-glycerol 3-phosphate [periplasm] + Phosphate [cytosol]. Phosphatidate transport via ABC system (n-C18:0, periplasm), encoded by WP_056421816.1 or WP_056427730.1 or WP_162233304.1.
- ATP [cytosol] + H2O [cytosol] + 1,2-dioctadec-11-enoyl-sn-glycerol 3-phosphate [cytosol] -> ADP [cytosol] + H+ [cytosol] + 1,2-dioctadec-11-enoyl-sn-glycerol 3-phosphate [periplasm] + Phosphate [cytosol]. Phosphatidate transport via ABC system (n-C18:1, periplasm), encoded by WP_056421816.1 or WP_056427730.1 or WP_162233304.1.
- Sodium [periplasm] + Phenylacetic acid [periplasm] <-> Sodium [cytosol] + Phenylacetic acid [cytosol]. Phenylacetic acid transport via sodium symport MSF, encoded by WP_056423657.1.
- ATP [cytosol] + H2O [cytosol] + Phosphatidylethanolamine (didodecanoyl, n-C12:0) [cytosol] -> ADP [cytosol] + H+ [cytosol] + Phosphatidylethanolamine (didodecanoyl, n-C12:0) [periplasm] + Phosphate [cytosol]. Phosphatidylethanolamine transport via ABC system (n-C12:0, periplasm), encoded by WP_056421816.1 or WP_056427730.1 or WP_162233304.1.
- ATP [cytosol] + H2O [cytosol] + Phosphatidylethanolamine (ditetradec-7-enoyl, n-C14:1) [cytosol] -> ADP [cytosol] + H+ [cytosol] + Phosphatidylethanolamine (ditetradec-7-enoyl, n-C14:1) [periplasm] + Phosphate [cytosol]. Phosphatidylethanolamine transport via ABC system (n-C14:1, periplasm), encoded by WP_056421816.1 or WP_056427730.1 or WP_162233304.1.
- ATP [cytosol] + H2O [cytosol] + Phosphatidylethanolamine (dihexadecanoyl, n-C16:0) [cytosol] -> ADP [cytosol] + H+ [cytosol] + Phosphatidylethanolamine (dihexadecanoyl, n-C16:0) [periplasm] + Phosphate [cytosol]. Phosphatidylethanolamine transport via ABC system (n-C16:0, periplasm), encoded by WP_056421816.1 or WP_056427730.1 or WP_162233304.1.
- ATP [cytosol] + H2O [cytosol] + Phosphatidylethanolamine (dihexadec-9enoyl, n-C16:1) [cytosol] -> ADP [cytosol] + H+ [cytosol] + Phosphatidylethanolamine (dihexadec-9enoyl, n-C16:1) [periplasm] + Phosphate [cytosol]. Phosphatidylethanolamine transport via ABC system (n-C16:1, periplasm), encoded by WP_056421816.1 or WP_056427730.1 or WP_162233304.1.
- ATP [cytosol] + H2O [cytosol] + Phosphatidylethanolamine (dioctadecanoyl, n-C18:0) [cytosol] -> ADP [cytosol] + H+ [cytosol] + Phosphatidylethanolamine (dioctadecanoyl, n-C18:0) [periplasm] + Phosphate [cytosol]. Phosphatidylethanolamine transport via ABC system (n-C18:0, periplasm), encoded by WP_056421816.1 or WP_056427730.1 or WP_162233304.1.
- ATP [cytosol] + H2O [cytosol] + Phosphatidylethanolamine (dioctadec-11-enoyl, n-C18:1) [cytosol] -> ADP [cytosol] + H+ [cytosol] + Phosphatidylethanolamine (dioctadec-11-enoyl, n-C18:1) [periplasm] + Phosphate [cytosol]. Phosphatidylethanolamine transport via ABC system (n-C18:1, periplasm), encoded by WP_056421816.1 or WP_056427730.1 or WP_162233304.1.
- ATP [cytosol] + H2O [cytosol] + Phosphatidylglycerol (didodecanoyl, n-C12:0) [cytosol] -> ADP [cytosol] + H+ [cytosol] + Phosphatidylglycerol (didodecanoyl, n-C12:0) [periplasm] + Phosphate [cytosol]. Phosphatidylglycerol transport via ABC system (n-C12:0, periplasm), encoded by WP_056421816.1 or WP_056427730.1 or WP_162233304.1.
- ATP [cytosol] + H2O [cytosol] + Phosphatidylglycerol (ditetradecanoyl, n-C14:0) [cytosol] -> ADP [cytosol] + H+ [cytosol] + Phosphatidylglycerol (ditetradecanoyl, n-C14:0) [periplasm] + Phosphate [cytosol]. Phosphatidylglycerol transport via ABC system (n-C14:0, periplasm), encoded by WP_056421816.1 or WP_056427730.1 or WP_162233304.1.
- ATP [cytosol] + H2O [cytosol] + Phosphatidylglycerol (ditetradec-7-enoyl, n-C14:1) [cytosol] -> ADP [cytosol] + H+ [cytosol] + Phosphatidylglycerol (ditetradec-7-enoyl, n-C14:1) [periplasm] + Phosphate [cytosol]. Phosphatidylglycerol transport via ABC system (n-C14:1, periplasm), encoded by WP_056421816.1 or WP_056427730.1 or WP_162233304.1.
- ATP [cytosol] + H2O [cytosol] + Phosphatidylglycerol (dihexadecanoyl, n-C16:0) [cytosol] -> ADP [cytosol] + H+ [cytosol] + Phosphatidylglycerol (dihexadecanoyl, n-C16:0) [periplasm] + Phosphate [cytosol]. Phosphatidylglycerol transport via ABC system (n-C16:0, periplasm), encoded by WP_056421816.1 or WP_056427730.1 or WP_162233304.1.
- ATP [cytosol] + H2O [cytosol] + Phosphatidylglycerol (dihexadec-9-enoyl, n-C16:1) [cytosol] -> ADP [cytosol] + H+ [cytosol] + Phosphatidylglycerol (dihexadec-9-enoyl, n-C16:1) [periplasm] + Phosphate [cytosol]. Phosphatidylglycerol transport via ABC system (n-C16:1, periplasm), encoded by WP_056421816.1 or WP_056427730.1 or WP_162233304.1.
- ATP [cytosol] + H2O [cytosol] + Phosphatidylglycerol (dioctadecanoyl, n-C18:0) [cytosol] -> ADP [cytosol] + H+ [cytosol] + Phosphatidylglycerol (dioctadecanoyl, n-C18:0) [periplasm] + Phosphate [cytosol]. Phosphatidylglycerol transport via ABC system (n-C18:0, periplasm), encoded by WP_056421816.1 or WP_056427730.1 or WP_162233304.1.
- ATP [cytosol] + H2O [cytosol] + Phosphatidylglycerol (dioctadec-11-enoyl, n-C18:1) [cytosol] -> ADP [cytosol] + H+ [cytosol] + Phosphatidylglycerol (dioctadec-11-enoyl, n-C18:1) [periplasm] + Phosphate [cytosol]. Phosphatidylglycerol transport via ABC system (n-C18:1, periplasm), encoded by WP_056421816.1 or WP_056427730.1 or WP_162233304.1.
- ATP [cytosol] + H2O [cytosol] + Phosphatidylglycerophosphate (didodecanoyl, n-C12:0) [cytosol] -> ADP [cytosol] + H+ [cytosol] + Phosphatidylglycerophosphate (didodecanoyl, n-C12:0) [periplasm] + Phosphate [cytosol]. Phosphatidylglycerophosphate transport via ABC system (n-C12:0, periplasm), encoded by WP_056421816.1 or WP_056427730.1 or WP_162233304.1.
- ATP [cytosol] + H2O [cytosol] + Phosphatidylglycerophosphate (ditetradecanoyl, n-C14:0) [cytosol] -> ADP [cytosol] + H+ [cytosol] + Phosphatidylglycerophosphate (ditetradecanoyl, n-C14:0) [periplasm] + Phosphate [cytosol]. Phosphatidylglycerophosphate transport via ABC system (n-C14:0, periplasm), encoded by WP_056421816.1 or WP_056427730.1 or WP_162233304.1.
- ATP [cytosol] + H2O [cytosol] + Phosphatidylglycerophosphate (ditetradec-7-enoyl, n-C14:1) [cytosol] -> ADP [cytosol] + H+ [cytosol] + Phosphatidylglycerophosphate (ditetradec-7-enoyl, n-C14:1) [periplasm] + Phosphate [cytosol]. Phosphatidylglycerophosphate transport via ABC system (n-C14:1, periplasm), encoded by WP_056421816.1 or WP_056427730.1 or WP_162233304.1.
- ATP [cytosol] + H2O [cytosol] + Phosphatidylglycerophosphate (dihexadecanoyl, n-C16:0) [cytosol] -> ADP [cytosol] + H+ [cytosol] + Phosphatidylglycerophosphate (dihexadecanoyl, n-C16:0) [periplasm] + Phosphate [cytosol]. Phosphatidylglycerophosphate transport via ABC system (n-C16:0, periplasm), encoded by WP_056421816.1 or WP_056427730.1 or WP_162233304.1.
- ATP [cytosol] + H2O [cytosol] + Phosphatidylglycerophosphate (dihexadec-9-enoyl, n-C16:1) [cytosol] -> ADP [cytosol] + H+ [cytosol] + Phosphatidylglycerophosphate (dihexadec-9-enoyl, n-C16:1) [periplasm] + Phosphate [cytosol]. Phosphatidylglycerophosphate transport via ABC system (n-C16:1, periplasm), encoded by WP_056421816.1 or WP_056427730.1 or WP_162233304.1.
- ATP [cytosol] + H2O [cytosol] + Phosphatidylglycerophosphate (dioctadecanoyl, n-C18:0) [cytosol] -> ADP [cytosol] + H+ [cytosol] + Phosphatidylglycerophosphate (dioctadecanoyl, n-C18:0) [periplasm] + Phosphate [cytosol]. Phosphatidylglycerophosphate transport via ABC system (n-C18:0, periplasm), encoded by WP_056421816.1 or WP_056427730.1 or WP_162233304.1.
- ATP [cytosol] + H2O [cytosol] + Phosphatidylglycerophosphate (dioctadec-11-enoyl, n-C18:1) [cytosol] -> ADP [cytosol] + H+ [cytosol] + Phosphatidylglycerophosphate (dioctadec-11-enoyl, n-C18:1) [periplasm] + Phosphate [cytosol]. Phosphatidylglycerophosphate transport via ABC system (n-C18:1, periplasm), encoded by WP_056421816.1 or WP_056427730.1 or WP_162233304.1.
- Propanal [cytosol] <-> Propanal [periplasm]. Propanal transport via channel (periplasm), no gene assigned.
- H2O [cytosol] + Diphosphate [cytosol] -> H+ [periplasm] + 2 Phosphate [cytosol]. Inorganic diphosphatase (one proton translocation) (periplasm) (EC 3.6.1.1), encoded by WP_056421533.1.
- H+ [periplasm] + Propionate (n-C3:0) [periplasm] -> H+ [cytosol] + Propionate (n-C3:0) [cytosol]. H+/Propionate symporter (periplasm), no gene assigned.
- ATP [cytosol] + H2O [cytosol] + L-Prolinylglycine [periplasm] -> ADP [cytosol] + H+ [cytosol] + Phosphate [cytosol] + L-Prolinylglycine [cytosol]. L-Prolinylglycine (Pro-Gly) transport via ABC system (periplasm), no gene assigned.
- H+ [periplasm] + L-Proline [periplasm] -> H+ [cytosol] + L-Proline [cytosol]. L-proline reversible transport via proton symport (periplasm), encoded by WP_056423332.1.
- ATP [cytosol] + H2O [cytosol] + Putrescine [periplasm] -> ADP [cytosol] + H+ [cytosol] + Phosphate [cytosol] + Putrescine [cytosol]. Putrescine transport via ABC system (periplasm) (EC 3.6.3.31), encoded by WP_056421851.1 or WP_200911486.1.
- Sodium [periplasm] + Pyruvate [periplasm] -> Sodium [cytosol] + Pyruvate [cytosol]. Pyruvate transport via sodium symport, no gene assigned.
- P-methyltoluene [periplasm] -> P-methyltoluene [cytosol]. P methyltoluene passive diffusion, no gene assigned.
- 3 Hydroxy 4Z decenic acid [periplasm] <-> 3 Hydroxy 4Z decenic acid [cytosol]. R 3 Hydroxy acid transport diffusion C101   periplasm, no gene assigned.
- 3 Hydroxypentanoic acid [periplasm] <-> 3 Hydroxypentanoic acid [cytosol]. R 3 Hydroxy acid transport diffusion C50   periplasm, no gene assigned.
- ATP [cytosol] + H2O [cytosol] + D-Ribose [periplasm] -> ADP [cytosol] + H+ [cytosol] + Phosphate [cytosol] + D-Ribose [cytosol]. D-ribose transport via ABC system (periplasm) (EC 3.6.3.17), encoded by WP_056422156.1 or WP_056428693.1 or WP_235524081.1.
- ATP [cytosol] + H2O [cytosol] + Salmochelin-S4 [cytosol] -> ADP [cytosol] + H+ [cytosol] + Phosphate [cytosol] + Salmochelin-S4 [periplasm]. Salmochelin S4 transport via ABC system periplasm, encoded by WP_056425124.1.
- Salmochelin-SX [periplasm] <-> Salmochelin-SX [cytosol]. Salmochelin SX facilitated transport periplasm, no gene assigned.
- H+ [periplasm] + Shikimate [periplasm] -> H+ [cytosol] + Shikimate [cytosol]. Shikimate transport in via proton symport (periplasm), encoded by WP_056424633.1.
- ATP [cytosol] + H2O [cytosol] + Sulfite [periplasm] -> ADP [cytosol] + H+ [cytosol] + Phosphate [cytosol] + Sulfite [cytosol]. Sulfite transport via ABC system (periplasm), encoded by WP_056421851.1.
- Phosphoenolpyruvate [cytosol] + Sucrose [periplasm] -> Pyruvate [cytosol] + Sucrose 6-phosphate [cytosol]. Sucrose transport via PEP:Pyr  (periplasm), encoded by WP_056421561.1 and WP_056424883.1.
- D-tartrate [periplasm] <-> D-tartrate [cytosol]. D Tartrate facilitated transport periplasm, encoded by WP_056425622.1.
- Succinate [cytosol] + D-tartrate [periplasm] <-> Succinate [periplasm] + D-tartrate [cytosol]. Succinate:D-tartrate antiporter (periplasm), no gene assigned.
- 2 H+ [periplasm] + Succinate [periplasm] -> 2 H+ [cytosol] + Succinate [cytosol]. Succinate transport via proton symport (2 H) (periplasm), encoded by WP_056425094.1.
- Thiocyanate [periplasm] <-> Thiocyanate [cytosol]. Thiocyanate transport via diffusion  periplasm to periplasm, spontaneous (no gene).
- 2 4 6 Trinitrotoluene [periplasm] -> 2 4 6 Trinitrotoluene [cytosol]. Trinitrotoluene transport via diffusion  periplasm to cytosol  irreversible, no gene assigned.
- Toluene [periplasm] -> Toluene [cytosol]. Toluene transport via diffusion, no gene assigned.
- Phosphoenolpyruvate [cytosol] + Trehalose [periplasm] -> Pyruvate [cytosol] + Alpha,alpha'-Trehalose 6-phosphate [cytosol]. Trehalose transport via PEP:Pyr PTS (periplasm) (EC 2.7.1.69), encoded by WP_056424883.1 or (WP_056421561.1 and WP_056424883.1).
- H+ [periplasm] + Tetracycline [periplasm] -> H+ [cytosol] + Tetracycline [cytosol]. Tetracycline transport, no gene assigned.
- H+ [periplasm] + Potassium [periplasm] + Zinc [cytosol] -> H+ [cytosol] + Potassium [cytosol] + Zinc [periplasm]. Zinc transport out via antiport (periplasm), encoded by WP_056423196.1 or WP_156347021.1.
- ATP [cytosol] + H2O [cytosol] + (2R,4S)-2-methyl-2,3,3,4-tetrahydroxytetrahydrofuran [periplasm] -> ADP [cytosol] + H+ [cytosol] + (2R,4S)-2-methyl-2,3,3,4-tetrahydroxytetrahydrofuran [cytosol] + Phosphate [cytosol]. Autoinducer-2 ABC transporter, no gene assigned.
- (2R,4S)-2-methyl-2,3,3,4-tetrahydroxytetrahydrofuran [cytosol] -> (2R,4S)-2-methyl-2,3,3,4-tetrahydroxytetrahydrofuran [periplasm]. Quorum signal AI-2 exporter, encoded by WP_235524078.1.
- L-Alanine [periplasm] + H+ [periplasm] -> L-Alanine [cytosol] + H+ [cytosol]. L-alanine transport in via proton symport (periplasm), encoded by WP_056423172.1.
- L-Alanine [cytosol] -> L-Alanine [periplasm]. L-alanine export via facilited diffusion, no gene assigned.
- L-Arginine [periplasm] + ATP [cytosol] + H2O [cytosol] -> ADP [cytosol] + L-Arginine [cytosol] + H+ [cytosol] + Phosphate [cytosol]. L-arginine transport via ABC system (periplasm) (EC 3.6.3.21), encoded by WP_056421517.1.
- L-Arginine [cytosol] + H+ [periplasm] -> L-Arginine [periplasm] + H+ [cytosol]. L-arginine transport out via proton antiport (cytoplasm to periplasm), no gene assigned.
- Arsenate [periplasm] + H+ [periplasm] -> Arsenate [cytosol] + H+ [cytosol]. Arsenate reversible transport via symport (periplasm), encoded by WP_056425076.1.
- Arsenate [cytosol] + Sodium [periplasm] -> Arsenate [periplasm] + Sodium [cytosol]. Arsenate transporter via sodium antiport (periplasm), encoded by WP_235524076.1.
- ATP [cytosol] + Choline [periplasm] + H2O [cytosol] -> ADP [cytosol] + Choline [cytosol] + H+ [cytosol] + Phosphate [cytosol]. Choline transport via ABC system (periplasm), encoded by WP_056428308.1.
- Choline [cytosol] + H+ [periplasm] -> Choline [periplasm] + H+ [cytosol]. Choline transport via proton antiport (periplasm), encoded by WP_056422543.1.
- Citrate [cytosol] + H+ [periplasm] -> Citrate [periplasm] + H+ [cytosol]. Citrate transport out via proton antiport (periplasm), no gene assigned.
- Citrate [periplasm] + H+ [periplasm] -> Citrate [cytosol] + H+ [cytosol]. Citrate proton symport periplasm, encoded by WP_056422955.1.
- D-Carnitine [periplasm] + H+ [periplasm] -> D-Carnitine [cytosol] + H+ [cytosol]. D-carnitine outward transport (H+ antiport), encoded by WP_056423332.1.
- D-Carnitine [cytosol] + L-Carnitine [periplasm] -> D-Carnitine [periplasm] + L-Carnitine [cytosol]. L-carnitine/D-carnitine antiporter (periplasm), no gene assigned.
- ATP [cytosol] + Chromate [periplasm] + H2O [cytosol] -> ADP [cytosol] + Chromate [cytosol] + H+ [cytosol] + Phosphate [cytosol]. Chromate transport via ABC system (periplasm), encoded by WP_056421851.1.
- Chromate [cytosol] + H+ [periplasm] -> Chromate [periplasm] + H+ [cytosol]. Chromate transport out via proton antiport (cytoplasm to periplasm), encoded by WP_056421594.1.
- ATP [cytosol] + L-Cysteine [periplasm] + H2O [cytosol] -> ADP [cytosol] + L-Cysteine [cytosol] + H+ [cytosol] + Phosphate [cytosol]. L-cysteine uptake via ABC system (periplasm) (EC 3.6.3.21), encoded by WP_056421851.1.
- L-Cysteine [cytosol] -> L-Cysteine [periplasm]. L-cysteine export via facilitated transport, encoded by WP_235523947.1.
- Fe2+ [periplasm] + GTP [cytosol] + H2O [cytosol] -> Fe2+ [cytosol] + GDP [cytosol] + H+ [cytosol] + Phosphate [cytosol]. Iron (II) transport via ABC system (GTP) (periplasm), encoded by WP_056423648.1.
- Fe2+ [cytosol] + H+ [periplasm] + Potassium [periplasm] -> Fe2+ [periplasm] + H+ [cytosol] + Potassium [cytosol]. Iron(II) transport out via antiport (periplasm), encoded by WP_156347021.1.
- ATP [cytosol] + Glycine betaine [periplasm] + H2O [cytosol] -> ADP [cytosol] + Glycine betaine [cytosol] + H+ [cytosol] + Phosphate [cytosol]. Glycine betaine transport via ABC system (periplasm), encoded by WP_056428308.1.
- Glycine betaine [cytosol] + H+ [periplasm] -> Glycine betaine [periplasm] + H+ [cytosol]. Glycine betaine transport via proton antiport (periplasm), encoded by WP_056422543.1.
- Glycine betaine [periplasm] + H+ [periplasm] -> Glycine betaine [cytosol] + H+ [cytosol]. Glycine betaine transport via proton symport (periplasm), encoded by WP_056423332.1.
- ATP [cytosol] + H2O [cytosol] + L-Methionine [periplasm] -> ADP [cytosol] + H+ [cytosol] + L-Methionine [cytosol] + Phosphate [cytosol]. L-methionine transport via ABC system (periplasm), encoded by WP_056421517.1.
- H+ [periplasm] + L-Methionine [cytosol] -> H+ [cytosol] + L-Methionine [periplasm]. L-methionine tranport out via proton antiport (periplasm), no gene assigned.
- ATP [cytosol] + H2O [cytosol] + Protoheme [periplasm] -> ADP [cytosol] + H+ [cytosol] + Protoheme [cytosol] + Phosphate [cytosol]. Protoheme transport via ABC system  periplasm to cytosol, encoded by WP_056425159.1 and WP_056425162.1.
- ATP [cytosol] + H2O [cytosol] + Protoheme [cytosol] -> ADP [cytosol] + H+ [cytosol] + Protoheme [periplasm] + Phosphate [cytosol]. Protoheme transport via ABC system (periplasm) (EC 3.6.3.41), encoded by WP_056421735.1 or (WP_056421735.1 and WP_082441815.1) or (WP_056425592.1 and WP_082441815.1) or (WP_056421735.1 and WP_056425592.1 and WP_082441815.1) or (WP_056425589.1 and WP_056425592.1 and WP_082441815.1).
- ATP [cytosol] + H2O [cytosol] + Spermidine [periplasm] -> ADP [cytosol] + H+ [cytosol] + Phosphate [cytosol] + Spermidine [cytosol]. Spermidine transport via ABC system (periplasm) (EC 3.6.3.31), encoded by WP_056421851.1.
- H+ [periplasm] + Spermidine [cytosol] -> H+ [cytosol] + Spermidine [periplasm]. Spermidine transport out via proton antiport (periplasm), encoded by WP_056422543.1.